# Biosynthesis of secondary metabolites - Halobacterium sp. BOL4-2 (part 2 of 2)
KEGG pathway habo01110
Organism: Halobacterium sp. BOL4-2 (Prokaryotes > Archaea > Methanobacteriota > Halobacterium)
Derived from the reference map by orthology, which does not show that the pathway is active here.
Only part of this genome's gene assignments is listed here.

## Further reactions
* Acetyl-CoA <=> Malonyl-CoA. ATP + Acetyl-CoA + HCO3- <=> ADP + Orthophosphate + Malonyl-CoA (R00742, EC 6.4.1.2). Catalysed by acetyl-CoA/propionyl-CoA/long-chain acyl-CoA carboxylase, biotin carboxylase, biotin carboxyl carrier protein: JRZ79_05970; acetyl-CoA/propionyl-CoA carboxylase carboxyl transferase subunit: JRZ79_05960; acetyl-CoA/propionyl-CoA carboxylase, PccX subunit: JRZ79_05965.
* Acetaldehyde <=> Acetate. Acetaldehyde + NAD+ + H2O <=> Acetate + NADH + H+ (R00710, EC 1.2.1.3). Catalysed by aldehyde dehydrogenase (NAD+): JRZ79_02965, JRZ79_09895.
* Acetate <=> Acetyl-CoA. ATP + Acetate + CoA <=> AMP + Diphosphate + Acetyl-CoA (R00235, EC 6.2.1.1). Catalysed by acetyl-CoA synthetase: JRZ79_01810, acs (JRZ79_03820).
* Propanoyl-CoA + Acetyl-CoA <=> 2-Methylacetoacetyl-CoA. Propanoyl-CoA + Acetyl-CoA <=> CoA + 2-Methylacetoacetyl-CoA (R00927, EC 2.3.1.16). Catalysed by acetyl-CoA acyltransferase: JRZ79_08015.
* Malonyl-CoA <=> Dodecanoyl-[acyl-carrier protein]. Malonyl-CoA + Acetyl-CoA <=> Dodecanoyl-[acyl-carrier protein] (R11671). Catalysed by 3-oxoacyl-[acyl-carrier protein] reductase: JRZ79_08425.
* L-Aspartate <=> Oxaloacetate. L-Aspartate + 2-Oxoglutarate <=> Oxaloacetate + L-Glutamate (R00355, EC 2.6.1.1). Catalysed by aspartate aminotransferase: JRZ79_01880, JRZ79_02415.
* Glycerone phosphate <=> sn-Glycerol 1-phosphate. sn-Glycerol 1-phosphate + NAD+ <=> Glycerone phosphate + NADH + H+ (R05679, EC 1.1.1.261). Catalysed by glycerol-1-phosphate dehydrogenase [NAD(P)+]: JRZ79_01495.
* sn-Glycerol 1-phosphate <=> 3-(O-Geranylgeranyl)-sn-glycerol 1-phosphate. Geranylgeranyl diphosphate + sn-Glycerol 1-phosphate <=> Diphosphate + 3-(O-Geranylgeranyl)-sn-glycerol 1-phosphate (R04158, EC 2.5.1.41). Catalysed by phosphoglycerol geranylgeranyltransferase: JRZ79_00935, JRZ79_07465.
* 3-(O-Geranylgeranyl)-sn-glycerol 1-phosphate <=> 2,3-Bis-(O-geranylgeranyl)-sn-glycerol 1-phosphate. Geranylgeranyl diphosphate + 3-(O-Geranylgeranyl)-sn-glycerol 1-phosphate <=> Diphosphate + 2,3-Bis-(O-geranylgeranyl)-sn-glycerol 1-phosphate (R04520, EC 2.5.1.42). Catalysed by geranylgeranylglycerol-phosphate geranylgeranyltransferase: JRZ79_02340.
* 2,3-Bis-(O-geranylgeranyl)-sn-glycerol 1-phosphate <=> CDP-2,3-bis-(O-geranylgeranyl)-sn-glycerol. CTP + 2,3-Bis-(O-geranylgeranyl)-sn-glycerol 1-phosphate <=> Diphosphate + CDP-2,3-bis-(O-geranylgeranyl)-sn-glycerol (R08966, EC 2.7.7.67). Catalysed by CDP-2,3-bis-(O-geranylgeranyl)-sn-glycerol synthase: JRZ79_08245.
* CDP-2,3-bis-(O-geranylgeranyl)-sn-glycerol <=> 2,3-Bis-(O-geranylgeranyl)-sn-glycero-1-phospho-L-serine. CDP-2,3-bis-(O-geranylgeranyl)-sn-glycerol + L-Serine <=> CMP + 2,3-Bis-(O-geranylgeranyl)-sn-glycero-1-phospho-L-serine (R10255, EC 2.7.8.38). Catalysed by archaetidylserine synthase: JRZ79_03005.
* 2,3-Bis-(O-geranylgeranyl)-sn-glycerol 1-phosphate <=> 2,3-Bis-(O-phytanyl)-sn-glycerol 1-phosphate. 2,3-Bis-(O-phytanyl)-sn-glycerol 1-phosphate + 8 NAD+ <=> 2,3-Bis-(O-geranylgeranyl)-sn-glycerol 1-phosphate + 8 NADH + 8 H+ (R10325, EC 1.3.1.101). Catalysed by digeranylgeranylglycerophospholipid reductase: JRZ79_01735.
* 2,3-Bis-(O-geranylgeranyl)-sn-glycerol 1-phosphate <=> 2,3-Bis-(O-phytanyl)-sn-glycerol 1-phosphate. 2,3-Bis-(O-phytanyl)-sn-glycerol 1-phosphate + 8 NADP+ <=> 2,3-Bis-(O-geranylgeranyl)-sn-glycerol 1-phosphate + 8 NADPH + 8 H+ (R10326, EC 1.3.1.101). Catalysed by digeranylgeranylglycerophospholipid reductase: JRZ79_01735.
* 2,3-Bis-(O-geranylgeranyl)-sn-glycerol 1-phosphate <=> 2,3-Bis-(O-phytanyl)-sn-glycerol 1-phosphate. 2,3-Bis-(O-phytanyl)-sn-glycerol 1-phosphate + Acceptor <=> 2,3-Bis-(O-geranylgeranyl)-sn-glycerol 1-phosphate + Reduced acceptor (R10331, EC 1.3.7.11). Catalysed by digeranylgeranylglycerophospholipid reductase: JRZ79_01735.
* Glycerone phosphate <=> sn-Glycerol 1-phosphate. sn-Glycerol 1-phosphate + NADP+ <=> Glycerone phosphate + NADPH + H+ (R05680, EC 1.1.1.261). Catalysed by glycerol-1-phosphate dehydrogenase [NAD(P)+]: JRZ79_01495.
* Pyruvate <=> Phosphoenolpyruvate. ATP + Pyruvate + H2O <=> AMP + Phosphoenolpyruvate + Orthophosphate (R00199, EC 2.7.9.2). Catalysed by pyruvate, water dikinase: ppsA (JRZ79_01225).
* Pyruvate <=> Phosphoenolpyruvate. ATP + Pyruvate <=> ADP + Phosphoenolpyruvate (R00200, EC 2.7.1.40). Catalysed by pyruvate kinase: pyk (JRZ79_01205).
* Pyruvate <=> Acetyl-CoA. Pyruvate + CoA + NAD+ <=> Acetyl-CoA + CO2 + NADH + H+ (R00209, EC 1.2.1.104). Catalysed by pyruvate dehydrogenase E1 component subunit alpha: JRZ79_07500, pdhA (JRZ79_08670); pyruvate dehydrogenase E1 component subunit beta: JRZ79_08675; dihydrolipoyl dehydrogenase: lpdA; pyruvate dehydrogenase E2 component (dihydrolipoyllysine-residue acetyltransferase): JRZ79_08680.
* Pyruvate <=> Acetyl-CoA. 2 Reduced ferredoxin + Acetyl-CoA + CO2 + 2 H+ <=> 2 Oxidized ferredoxin + Pyruvate + CoA (R01196, EC 1.2.7.1, 1.2.7.11). Catalysed by pyruvate ferredoxin oxidoreductase alpha subunit: JRZ79_04375; pyruvate ferredoxin oxidoreductase beta subunit: JRZ79_04370; 2-oxoglutarate/2-oxoacid ferredoxin oxidoreductase subunit alpha: JRZ79_01765; 2-oxoglutarate/2-oxoacid ferredoxin oxidoreductase subunit beta: JRZ79_01760.
* Sinapyl alcohol <=> Syringyl lignin (R03919, EC 1.11.1.21). Catalysed by catalase-peroxidase: katG (JRZ79_12140).
* L-Tyrosine <=> 3-(4-Hydroxyphenyl)pyruvate. L-Tyrosine + 2-Oxoglutarate <=> 3-(4-Hydroxyphenyl)pyruvate + L-Glutamate (R00734, EC 2.6.1.1, 2.6.1.9). Catalysed by aspartate aminotransferase: JRZ79_01880, JRZ79_02415; histidinol-phosphate aminotransferase: hisC.
* L-Tyrosine <=> Tyramine. L-Tyrosine <=> Tyramine + CO2 (R00736, EC 4.1.1.25). Catalysed by tyrosine decarboxylase / aspartate 1-decarboxylase: mfnA.
* Coniferyl alcohol <=> Guaiacyl lignin (R02596, EC 1.11.1.21). Catalysed by catalase-peroxidase: katG.
* 4-Coumaryl alcohol <=> p-Hydroxyphenyl lignin (R04007, EC 1.11.1.21). Catalysed by catalase-peroxidase: katG.
* 2-Oxoglutarate <=> Succinyl-CoA. 2 Reduced ferredoxin + Succinyl-CoA + CO2 + 2 H+ <=> 2 Oxidized ferredoxin + 2-Oxoglutarate + CoA (R01197, EC 1.2.7.11, 1.2.7.3). Catalysed by 2-oxoglutarate/2-oxoacid ferredoxin oxidoreductase subunit alpha: JRZ79_01765; 2-oxoglutarate/2-oxoacid ferredoxin oxidoreductase subunit beta: JRZ79_01760.
* 2-Oxoglutarate <=> Succinyl-CoA. 2-Oxoglutarate + CoA + NAD+ <=> Succinyl-CoA + CO2 + NADH + H+ (R08549, EC 1.2.1.105). Catalysed by dihydrolipoyl dehydrogenase: lpdA.
* L-Glutamate + L-Aspartate 4-semialdehyde <=> 2-Oxoglutarate + L-2,4-Diaminobutanoate (R06977, EC 2.6.1.76). Catalysed by diaminobutyrate-2-oxoglutarate transaminase: JRZ79_11845.
* Links L-2,4-Diaminobutanoate and 1,3-Diaminopropane. L-2,4-Diaminobutanoate <=> 1,3-Diaminopropane + CO2 (R07650, EC 4.1.1.86). Catalysed by L-2,4-diaminobutyrate decarboxylase: JRZ79_11850.
* Protoporphyrin <=> Magnesium protoporphyrin. ATP + Protoporphyrin + Magnesium cation + H2O <=> ADP + Orthophosphate + Magnesium protoporphyrin + 2 H+ (R03877, EC 6.6.1.1). Catalysed by magnesium chelatase subunit D: JRZ79_06115.
* Heme <=> Heme O. Heme + H2O + trans,trans-Farnesyl diphosphate <=> Heme O + Diphosphate (R07411, EC 2.5.1.141). Catalysed by heme o synthase: cyoE (JRZ79_02555).
* Heme O <=> Heme A. Heme O + H2O + 2 Acceptor <=> Heme A + 2 Reduced acceptor (R07412, EC 1.17.99.9). Catalysed by heme a synthase: JRZ79_06310.
* 3-Phospho-D-glycerate <=> 3-Phospho-D-glyceroyl phosphate. ATP + 3-Phospho-D-glycerate <=> ADP + 3-Phospho-D-glyceroyl phosphate (R01512, EC 2.7.2.3). Catalysed by phosphoglycerate kinase: pgk (JRZ79_04750).
* 3-Phospho-D-glycerate <=> 3-Phosphonooxypyruvate. 3-Phospho-D-glycerate + NAD+ <=> 3-Phosphonooxypyruvate + NADH + H+ (R01513, EC 1.1.1.95). Catalysed by D-3-phosphoglycerate dehydrogenase / 2-oxoglutarate reductase: serA (JRZ79_09530).
* L-Serine <=> Pyruvate. L-Serine <=> Pyruvate + Ammonia (R00220, EC 4.3.1.19). Catalysed by threonine dehydratase: ilvA (JRZ79_08170).
* L-Serine <=> O-Phospho-L-serine. O-Phospho-L-serine + H2O <=> L-Serine + Orthophosphate (R00582, EC 3.1.3.3). Catalysed by phosphoserine phosphatase: serB (JRZ79_09525).
* L-Cystathionine <=> L-Cysteine. L-Cystathionine + H2O <=> L-Cysteine + Ammonia + 2-Oxobutanoate (R01001, EC 4.4.1.1). Catalysed by cystathionine gamma-lyase: JRZ79_03055.
* 2-Oxo-5-methylthiopentanoic acid <=> Homomethionine. 2-Oxo-5-methylthiopentanoic acid + L-Amino acid <=> Homomethionine + 2-Oxo acid (R08622, EC 2.6.1.-). Catalysed by branched-chain amino acid aminotransferase: JRZ79_01420, JRZ79_08260.
* L-Homocysteine <=> L-Methionine. 5-Methyltetrahydropteroyltri-L-glutamate + L-Homocysteine <=> Tetrahydropteroyltri-L-glutamate + L-Methionine (R04405, EC 2.1.1.14). Catalysed by 5-methyltetrahydropteroyltriglutamate--homocysteine methyltransferase: JRZ79_04520.
* 2-Phospho-D-glycerate <=> Phosphoenolpyruvate. 2-Phospho-D-glycerate <=> Phosphoenolpyruvate + H2O (R00658, EC 4.2.1.11). Catalysed by enolase 1/2/3: JRZ79_04445.
* 2-Phospho-D-glycerate <=> 3-Phospho-D-glycerate (R01518, EC 5.4.2.12). Catalysed by 2,3-bisphosphoglycerate-independent phosphoglycerate mutase: gpmI (JRZ79_07340).
* Ammonia <=> Carbamoyl phosphate. ATP + Ammonia + HCO3- <=> ADP + Carbamoyl phosphate + H2O (R00150, EC 2.7.2.2). Catalysed by carbamate kinase: arcC (JRZ79_12220).
* Ammonia <=> L-Glutamine. L-Glutamine + H2O <=> L-Glutamate + Ammonia (R00256, EC 3.5.1.2, 6.3.5.5). Catalysed by carbamoyl-phosphate synthase large subunit: carB; carbamoyl-phosphate synthase small subunit: carA; phosphoribosylformylglycinamidine synthase subunit PurQ / glutaminase: purQ (JRZ79_07575).
* L-Proline <=> (S)-1-Pyrroline-5-carboxylate. L-Proline + Quinone <=> (S)-1-Pyrroline-5-carboxylate + Hydroquinone (R01253, EC 1.5.5.2). Catalysed by proline dehydrogenase: JRZ79_08250.
* ATP + Glycerol <=> ADP + sn-Glycerol 3-phosphate (R00847, EC 2.7.1.30). Catalysed by glycerol kinase: glpK (JRZ79_07660).
* Links D-Glyceraldehyde and D-Glycerate. D-Glyceraldehyde + NAD+ + H2O <=> D-Glycerate + NADH + H+ (R01752, EC 1.2.1.3). Catalysed by aldehyde dehydrogenase (NAD+): JRZ79_02965, JRZ79_09895.
* Phosphatidylserine <=> Phosphatidylethanolamine. Phosphatidylserine <=> Phosphatidylethanolamine + CO2 (R02055, EC 4.1.1.65). Catalysed by phosphatidylserine decarboxylase: JRZ79_08825.
* ADP <=> ATP. ATP + NDP <=> ADP + Nucleoside triphosphate (R00331, EC 2.7.4.6). Catalysed by nucleoside-diphosphate kinase: ndk (JRZ79_04515).
* sn-Glycerol 3-phosphate <=> Glycerone phosphate. sn-Glycerol 3-phosphate + FAD <=> Glycerone phosphate + FADH2 (R00848, EC 1.1.5.3). Catalysed by glycerol-3-phosphate dehydrogenase: JRZ79_04110, glpA (JRZ79_07665); glycerol-3-phosphate dehydrogenase subunit B: glpB (JRZ79_07670).
* D-Fructose 1,6-bisphosphate <=> Glycerone phosphate + D-Glyceraldehyde 3-phosphate (R01068, EC 4.1.2.13). Catalysed by fructose-bisphosphate aldolase, class I: fba1 (JRZ79_02635); fructose-bisphosphate aldolase / 2-amino-3,7-dideoxy-D-threo-hept-6-ulosonate synthase: JRZ79_01140.
* D-Glyceraldehyde 3-phosphate <=> Glycerone phosphate (R01015, EC 5.3.1.1). Catalysed by triosephosphate isomerase (TIM): tpiA (JRZ79_03955).
* D-Glyceraldehyde 3-phosphate <=> 3-Phospho-D-glyceroyl phosphate. D-Glyceraldehyde 3-phosphate + Orthophosphate + NAD+ <=> 3-Phospho-D-glyceroyl phosphate + NADH + H+ (R01061, EC 1.2.1.59). Catalysed by glyceraldehyde-3-phosphate dehydrogenase (NAD(P)+) (phosphorylating): JRZ79_00320.
* D-Glyceraldehyde 3-phosphate <=> 3-Phospho-D-glyceroyl phosphate. D-Glyceraldehyde 3-phosphate + Orthophosphate + NADP+ <=> 3-Phospho-D-glyceroyl phosphate + NADPH + H+ (R01063, EC 1.2.1.59). Catalysed by glyceraldehyde-3-phosphate dehydrogenase (NAD(P)+) (phosphorylating): JRZ79_00320.
* D-Ribose 5-phosphate <=> 5-Phospho-alpha-D-ribose 1-diphosphate. ATP + D-Ribose 5-phosphate <=> AMP + 5-Phospho-alpha-D-ribose 1-diphosphate (R01049, EC 2.7.6.1). Catalysed by ribose-phosphate pyrophosphokinase: prs (JRZ79_08615).
* D-Ribose 5-phosphate <=> D-Ribulose 5-phosphate (R01056, EC 5.3.1.6). Catalysed by ribose 5-phosphate isomerase A: rpiA (JRZ79_08895).
* D-Fructose 6-phosphate <=> D-Fructose 1,6-bisphosphate. D-Fructose 1,6-bisphosphate + H2O <=> D-Fructose 6-phosphate + Orthophosphate (R00762, EC 3.1.3.11). Catalysed by fructose-1,6-bisphosphatase I: JRZ79_02640.
* L-Aspartate 4-semialdehyde + 6-Deoxy-5-ketofructose 1-phosphate <=> 2-Amino-3,7-dideoxy-D-threo-hept-6-ulosonic acid. L-Aspartate 4-semialdehyde + 6-Deoxy-5-ketofructose 1-phosphate <=> 2-Amino-3,7-dideoxy-D-threo-hept-6-ulosonic acid + Hydroxypyruvaldehyde phosphate (R08568, EC 2.2.1.10). Catalysed by fructose-bisphosphate aldolase / 2-amino-3,7-dideoxy-D-threo-hept-6-ulosonate synthase: JRZ79_01140.
* 2-Amino-3,7-dideoxy-D-threo-hept-6-ulosonic acid <=> 3-Dehydroquinate. 2-Amino-3,7-dideoxy-D-threo-hept-6-ulosonic acid + H2O + NAD+ <=> 3-Dehydroquinate + Ammonia + NADH + H+ (R08569, EC 1.4.1.24). Catalysed by 3-dehydroquinate synthase II: JRZ79_01150.
* 2-Oxoadipate <=> Glutaryl-CoA. 2-Oxoadipate + CoA + NAD+ <=> Glutaryl-CoA + CO2 + NADH + H+ (R01933, EC 1.2.1.-). Catalysed by dihydrolipoyl dehydrogenase: lpdA.
* Glutaryl-CoA <=> Crotonoyl-CoA. Glutaryl-CoA + Electron-transferring flavoprotein <=> Crotonoyl-CoA + Reduced electron-transferring flavoprotein + CO2 (R02488, EC 1.3.8.6). Catalysed by glutaryl-CoA dehydrogenase: JRZ79_09815.
* Indole <=> L-Tryptophan. L-Serine + Indole <=> L-Tryptophan + H2O (R00674, EC 4.2.1.20). Catalysed by tryptophan synthase alpha chain: trpA; tryptophan synthase beta chain: trpB.
* L-Arginine <=> L-Citrulline. L-Arginine + H2O <=> L-Citrulline + Ammonia (R00552, EC 3.5.3.6). Catalysed by arginine deiminase: arcA (JRZ79_12225).
* L-Arginine <=> Agmatine. L-Arginine <=> Agmatine + CO2 (R00566, EC 4.1.1.19). Catalysed by arginine decarboxylase: JRZ79_07780.
* Agmatine <=> Putrescine. Agmatine + H2O <=> Putrescine + Urea (R01157, EC 3.5.3.11). Catalysed by agmatinase: speB (JRZ79_06870).
* Propanoyl-CoA <=> (S)-Methylmalonyl-CoA. ATP + Propanoyl-CoA + HCO3- <=> ADP + Orthophosphate + (S)-Methylmalonyl-CoA (R01859, EC 6.4.1.3). Catalysed by acetyl-CoA/propionyl-CoA/long-chain acyl-CoA carboxylase, biotin carboxylase, biotin carboxyl carrier protein: JRZ79_05970; acetyl-CoA/propionyl-CoA carboxylase carboxyl transferase subunit: JRZ79_05960; acetyl-CoA/propionyl-CoA carboxylase, PccX subunit: JRZ79_05965.
* Prephenate <=> 3-(4-Hydroxyphenyl)pyruvate. Prephenate + NAD+ <=> 3-(4-Hydroxyphenyl)pyruvate + CO2 + NADH + H+ (R01728, EC 1.3.1.12). Catalysed by prephenate dehydrogenase: JRZ79_04820.
* Isocitrate <=> Oxalosuccinate. Isocitrate + NADP+ <=> Oxalosuccinate + NADPH + H+ (R01899, EC 1.1.1.42). Catalysed by isocitrate dehydrogenase: icd (JRZ79_07285).
* Oxalosuccinate <=> 2-Oxoglutarate. Oxalosuccinate <=> 2-Oxoglutarate + CO2 (R00268, EC 1.1.1.42). Catalysed by isocitrate dehydrogenase: icd.
* (S)-Malate <=> Fumarate. (S)-Malate <=> Fumarate + H2O (R01082, EC 4.2.1.2). Catalysed by fumarate hydratase, class II: JRZ79_05285.
* D-Glucose 1-phosphate <=> alpha-D-Glucose 6-phosphate (R00959, EC 5.4.2.2). Catalysed by phosphomannomutase / phosphoglucomutase: glmM.
* alpha-D-Glucose 6-phosphate <=> beta-D-Glucose 6-phosphate (R02739, EC 5.3.1.9). Catalysed by glucose-6-phosphate isomerase: JRZ79_07750.
* 6-Phospho-D-gluconate <=> D-Ribulose 5-phosphate. 6-Phospho-D-gluconate + NADP+ <=> D-Ribulose 5-phosphate + CO2 + NADPH + H+ (R01528, EC 1.1.1.44). Catalysed by 6-phosphogluconate dehydrogenase: JRZ79_10050.
* 6-Phospho-D-gluconate <=> D-Ribulose 5-phosphate. 6-Phospho-D-gluconate + NAD+ <=> D-Ribulose 5-phosphate + CO2 + NADH + H+ (R10221, EC 1.1.1.343). Catalysed by 6-phosphogluconate dehydrogenase: JRZ79_10050.
* beta-D-Glucose 6-phosphate <=> D-Glucono-1,5-lactone 6-phosphate. beta-D-Glucose 6-phosphate + NAD+ <=> D-Glucono-1,5-lactone 6-phosphate + NADH + H+ (R10907, EC 1.1.1.388). Catalysed by NAD+ dependent glucose-6-phosphate dehydrogenase: JRZ79_00460.
* alpha-D-Glucose 6-phosphate <=> beta-D-Fructose 6-phosphate (R02740, EC 5.3.1.9). Catalysed by glucose-6-phosphate isomerase: JRZ79_07750.
* alpha-D-Glucose 6-phosphate <=> D-Fructose 6-phosphate (R13199, EC 5.3.1.9). Catalysed by glucose-6-phosphate isomerase: JRZ79_07750.
* D-Glucose 1-phosphate <=> D-Glucose 6-phosphate (R08639, EC 5.4.2.2). Catalysed by phosphomannomutase / phosphoglucomutase: glmM.
* D-Glucose 6-phosphate <=> D-Glucose. ATP + D-Glucose <=> ADP + D-Glucose 6-phosphate (R00299, EC 2.7.1.2). Catalysed by glucokinase: JRZ79_10200.
* D-Glucose <=> D-Glucono-1,5-lactone. D-Glucose + Quinone <=> D-Glucono-1,5-lactone + Hydroquinone (R00305, EC 1.1.5.9). Catalysed by glucose dehydrogenase: JRZ79_03985.
* D-Glucose 6-phosphate <=> D-Fructose 6-phosphate (R00771, EC 5.3.1.9). Catalysed by glucose-6-phosphate isomerase: JRZ79_07750.
* 1D-myo-Inositol 3-phosphate <=> myo-Inositol. 1D-myo-Inositol 3-phosphate + H2O <=> myo-Inositol + Orthophosphate (R01187, EC 3.1.3.25). Catalysed by myo-inositol-1(or 4)-monophosphatase: JRZ79_05370.
* L-Homoserine <=> O-Succinyl-L-homoserine. Succinyl-CoA + L-Homoserine <=> CoA + O-Succinyl-L-homoserine (R01777, EC 2.3.1.46). Catalysed by homoserine O-acetyltransferase/O-succinyltransferase: metX (JRZ79_09510).
* O-Succinyl-L-homoserine <=> Succinate + L-Cystathionine. O-Succinyl-L-homoserine + L-Cysteine <=> L-Cystathionine + Succinate (R03260, EC 2.5.1.48). Catalysed by cystathionine gamma-synthase: JRZ79_04560.
* Succinate <=> Succinyl-CoA. ATP + Succinate + CoA <=> ADP + Orthophosphate + Succinyl-CoA (R00405, EC 6.2.1.5). Catalysed by succinyl-CoA synthetase alpha subunit: sucD (JRZ79_06010); succinyl-CoA synthetase beta subunit: sucC (JRZ79_06005).
* Succinate <=> Fumarate. Quinone + Succinate <=> Hydroquinone + Fumarate (R02164, EC 1.3.5.1). Catalysed by succinate dehydrogenase flavoprotein subunit: JRZ79_05090; succinate dehydrogenase iron-sulfur subunit: JRZ79_05095; succinate dehydrogenase cytochrome b subunit: sdhC (JRZ79_05105); succinate dehydrogenase membrane anchor subunit: JRZ79_05100.
* Succinate <=> Succinyl-CoA. Succinyl-CoA + Acetate <=> Acetyl-CoA + Succinate (R10343, EC 2.8.3.18). Catalysed by succinyl-CoA:acetate CoA-transferase: JRZ79_08975.
* L-Threonine <=> Glycine. L-Threonine <=> Glycine + Acetaldehyde (R00751, EC 4.1.2.48). Catalysed by threonine aldolase: JRZ79_09610.
* L-Threonine <=> 2-Oxobutanoate. L-Threonine <=> 2-Oxobutanoate + Ammonia (R00996, EC 4.3.1.19). Catalysed by threonine dehydratase: ilvA.
* AMP <=> ADP. ATP + AMP <=> 2 ADP (R00127, EC 2.7.4.3). Catalysed by adenylate kinase: JRZ79_06715; adenylate kinase: JRZ79_03970.
* IMP <=> 1-(5'-Phosphoribosyl)-5-formamido-4-imidazolecarboxamide. IMP + H2O <=> 1-(5'-Phosphoribosyl)-5-formamido-4-imidazolecarboxamide (R01127, EC 3.5.4.10). Catalysed by IMP cyclohydrolase: purO (JRZ79_09315).
* IMP <=> Xanthosine 5'-phosphate. IMP + NAD+ + H2O <=> Xanthosine 5'-phosphate + NADH + H+ (R01130, EC 1.1.1.205). Catalysed by IMP dehydrogenase: guaB (JRZ79_03845).
* Xanthosine 5'-phosphate <=> Xanthosine. Xanthosine 5'-phosphate + H2O <=> Xanthosine + Orthophosphate (R02719, EC 3.1.3.5). Catalysed by 5'/3'-nucleotidase: surE (JRZ79_04845).
* L-Asparagine <=> L-Aspartate. L-Asparagine + H2O <=> L-Aspartate + Ammonia (R00485, EC 3.5.1.1). Catalysed by L-asparaginase / beta-aspartyl-peptidase: JRZ79_07280.
* L-Asparagine <=> L-Aspartate. ATP + L-Aspartate + L-Glutamine + H2O <=> AMP + Diphosphate + L-Asparagine + L-Glutamate (R00578, EC 6.3.5.4). Catalysed by asparagine synthase (glutamine-hydrolysing): JRZ79_03320.
* 5-Phosphoribosylamine <=> 5-Phospho-alpha-D-ribose 1-diphosphate. 5-Phosphoribosylamine + Diphosphate + L-Glutamate <=> L-Glutamine + 5-Phospho-alpha-D-ribose 1-diphosphate + H2O (R01072, EC 2.4.2.14). Catalysed by amidophosphoribosyltransferase: purF (JRZ79_05830).
* L-Leucine <=> 4-Methyl-2-oxopentanoate. L-Leucine + 2-Oxoglutarate <=> 4-Methyl-2-oxopentanoate + L-Glutamate (R01090, EC 2.6.1.42). Catalysed by branched-chain amino acid aminotransferase: JRZ79_01420, JRZ79_08260.
* beta-D-Glucose <=> beta-D-Glucose 6-phosphate. ATP + beta-D-Glucose <=> ADP + beta-D-Glucose 6-phosphate (R01600, EC 2.7.1.2). Catalysed by glucokinase: JRZ79_10200.
* alpha-D-Glucose <=> alpha-D-Glucose 6-phosphate. ATP + alpha-D-Glucose <=> ADP + alpha-D-Glucose 6-phosphate (R01786, EC 2.7.1.2). Catalysed by glucokinase: JRZ79_10200.
* (S)-3-Hydroxybutanoyl-CoA <=> Crotonoyl-CoA. (S)-3-Hydroxybutanoyl-CoA <=> Crotonoyl-CoA + H2O (R03026, EC 4.2.1.150). Catalysed by short-chain-enoyl-CoA hydratase: JRZ79_01580.
* 5-Phosphoribosylamine <=> 5'-Phosphoribosylglycinamide. ATP + 5-Phosphoribosylamine + Glycine <=> ADP + Orthophosphate + 5'-Phosphoribosylglycinamide (R04144, EC 6.3.4.13). Catalysed by phosphoribosylamine---glycine ligase: purD (JRZ79_05085).
* 5'-Phosphoribosylglycinamide <=> 5'-Phosphoribosyl-N-formylglycinamide. 10-Formyltetrahydrofolate + 5'-Phosphoribosylglycinamide <=> Tetrahydrofolate + 5'-Phosphoribosyl-N-formylglycinamide (R04325, EC 2.1.2.2). Catalysed by phosphoribosylglycinamide/phosphoribosylaminoimidazolecarboxamide formyltransferase: JRZ79_01525.
* 5'-Phosphoribosyl-N-formylglycinamide <=> 2-(Formamido)-N1-(5'-phosphoribosyl)acetamidine. ATP + 5'-Phosphoribosyl-N-formylglycinamide + L-Glutamine + H2O <=> ADP + Orthophosphate + 2-(Formamido)-N1-(5'-phosphoribosyl)acetamidine + L-Glutamate (R04463, EC 6.3.5.3). Catalysed by phosphoribosylformylglycinamidine synthase subunit PurS: purS (JRZ79_07580); phosphoribosylformylglycinamidine synthase subunit PurQ / glutaminase: purQ; phosphoribosylformylglycinamidine synthase subunit PurL: purL (JRZ79_03310).
* 2-(Formamido)-N1-(5'-phosphoribosyl)acetamidine <=> Aminoimidazole ribotide. ATP + 2-(Formamido)-N1-(5'-phosphoribosyl)acetamidine <=> ADP + Orthophosphate + Aminoimidazole ribotide (R04208, EC 6.3.3.1). Catalysed by phosphoribosylformylglycinamidine cyclo-ligase: purM (JRZ79_03360).
* Aminoimidazole ribotide <=> 5-Carboxyamino-1-(5-phospho-D-ribosyl)imidazole. ATP + Aminoimidazole ribotide + HCO3- <=> ADP + Orthophosphate + 5-Carboxyamino-1-(5-phospho-D-ribosyl)imidazole (R07404, EC 6.3.4.18). Catalysed by 5-(carboxyamino)imidazole ribonucleotide synthase: JRZ79_02430.
* 5-Carboxyamino-1-(5-phospho-D-ribosyl)imidazole <=> 1-(5-Phospho-D-ribosyl)-5-amino-4-imidazolecarboxylate (R07405, EC 5.4.99.18). Catalysed by 5-(carboxyamino)imidazole ribonucleotide mutase: purE (JRZ79_02435).
* 1-(5-Phospho-D-ribosyl)-5-amino-4-imidazolecarboxylate <=> 1-(5'-Phosphoribosyl)-5-amino-4-(N-succinocarboxamide)-imidazole. ATP + 1-(5-Phospho-D-ribosyl)-5-amino-4-imidazolecarboxylate + L-Aspartate <=> ADP + Orthophosphate + 1-(5'-Phosphoribosyl)-5-amino-4-(N-succinocarboxamide)-imidazole (R04591, EC 6.3.2.6). Catalysed by phosphoribosylaminoimidazole-succinocarboxamide synthase: JRZ79_07545.
* 1-(5'-Phosphoribosyl)-5-amino-4-(N-succinocarboxamide)-imidazole <=> 1-(5'-Phosphoribosyl)-5-amino-4-imidazolecarboxamide. 1-(5'-Phosphoribosyl)-5-amino-4-(N-succinocarboxamide)-imidazole <=> Fumarate + 1-(5'-Phosphoribosyl)-5-amino-4-imidazolecarboxamide (R04559, EC 4.3.2.2). Catalysed by adenylosuccinate lyase: purB (JRZ79_01530).
* 1-(5'-Phosphoribosyl)-5-amino-4-imidazolecarboxamide <=> 1-(5'-Phosphoribosyl)-5-formamido-4-imidazolecarboxamide. 10-Formyltetrahydrofolate + 1-(5'-Phosphoribosyl)-5-amino-4-imidazolecarboxamide <=> Tetrahydrofolate + 1-(5'-Phosphoribosyl)-5-formamido-4-imidazolecarboxamide (R04560, EC 2.1.2.3). Catalysed by phosphoribosylglycinamide/phosphoribosylaminoimidazolecarboxamide formyltransferase: JRZ79_01525.
* Very-long-chain acyl-CoA <=> Very-long-chain alpha-carboxyacyl-CoA. ATP + Very-long-chain acyl-CoA + HCO3- <=> ADP + Orthophosphate + Very-long-chain alpha-carboxyacyl-CoA (R13256, EC 6.4.1.-). Catalysed by acetyl-CoA/propionyl-CoA/long-chain acyl-CoA carboxylase, biotin carboxylase, biotin carboxyl carrier protein: JRZ79_05970.
* Prephytoene diphosphate <=> all-trans-Phytoene + Diphosphate (R07270, EC 2.5.1.32). Catalysed by 15-cis-phytoene synthase: JRZ79_05680, JRZ79_06530.
* Enzyme N6-(dihydrolipoyl)lysine + NAD+ <=> Enzyme N6-(lipoyl)lysine + NADH + H+ (R07618, EC 1.8.1.4). Catalysed by dihydrolipoyl dehydrogenase: lpdA.

## Modules complete in this genome
* Cysteine biosynthesis, serine => cysteine (M00021)
* Tryptophan biosynthesis, chorismate => tryptophan (M00023)
* C10-C20 isoprenoid biosynthesis, bacteria (M00364)
* C10-C20 isoprenoid biosynthesis, archaea (M00365)
* Threonine biosynthesis, aspartate => homoserine => threonine (M00018)
* C5 isoprenoid biosynthesis, mevalonate pathway, archaea (M00849)
* Heme biosynthesis, archaea, siroheme => heme (M00847)
* Bacterioruberin biosynthesis, archaea, lycopene => bacterioruberin (M01041)

## Related pathways
* Glycolysis / Gluconeogenesis; Citrate cycle (TCA cycle); Pentose phosphate pathway; Ascorbate and aldarate metabolism; Steroid biosynthesis; Ubiquinone and other terpenoid-quinone biosynthesis; Arginine biosynthesis; Purine metabolism; Alanine, aspartate and glutamate metabolism; Glycine, serine and threonine metabolism; Monobactam biosynthesis; Cysteine and methionine metabolism; Valine, leucine and isoleucine degradation; Valine, leucine and isoleucine biosynthesis; Lysine biosynthesis; Histidine metabolism; Tryptophan metabolism; Phenylalanine, tyrosine and tryptophan biosynthesis; Novobiocin biosynthesis; Cyanoamino acid metabolism; Starch and sucrose metabolism; Streptomycin biosynthesis; Glycerophospholipid metabolism; alpha-Linolenic acid metabolism; Glyoxylate and dicarboxylate metabolism; Butanoate metabolism; Riboflavin metabolism; Pantothenate and CoA biosynthesis; Porphyrin metabolism; Terpenoid backbone biosynthesis; Carotenoid biosynthesis; Sesquiterpenoid and triterpenoid biosynthesis; Biosynthesis of various plant secondary metabolites
